iYL1228 strain model KP12781: Lipopolysaccharide Biosynthesis / Recycling
Organism: Klebsiella pneumoniae strain KP12781
43 reactions and 30 genes.

- ATP C10H12N5O13P3 [cytosol] + Core oligosaccharide lipid A [cytosol] + H2O [cytosol] => ADP C10H12N5O10P2 [cytosol] + Core oligosaccharide lipid A [periplasm] + H+ [cytosol] + Phosphate [cytosol]. Core oligosaccharide lipid A transport via ABC system (periplasm), encoded by msbA [KPN_00941].
- Core oligosaccharide lipid A + Undecaprenyl phosphate-4-amino-4-deoxy-L-arabinose => 4-Amino-4-deoxy-L-arabinose modified core oligosaccharide lipid A + Undecaprenyl phosphate in the periplasm. 4-amino-4-deoxy-L-arabinotransferase (LPS lipid A modification, periplasmic face of membrane)), encoded by arnT [KPN_03843].
- Undecaprenyl phosphate [periplasm] => Undecaprenyl phosphate [cytosol]. Undecaprenyl phosphate transport (cytoplasm to periplasm), no gene assigned.
- Undecaprenyl phosphate + Uridine 5''-diphospho-{beta}-4-deoxy-4-formamido-L-arabinose => Undecaprenyl phosphate-4-amino-4-formyl-L-arabinose + UDP C9H11N2O12P2 in the cytosol. Undecaprenyl phosphate-L-Ara4FN transferase, encoded by yfbF [KPN_03846].
- H2O + Undecaprenyl phosphate-4-amino-4-formyl-L-arabinose => Formate + Undecaprenyl phosphate-4-amino-4-deoxy-L-arabinose in the cytosol. Undecaprenyl phosphate-L-Ara4FN formylase, no gene assigned.
- Undecaprenyl-diphospho N-acetylglucosamine-N-acetylmannosaminuronate-N-acetamido-4,6-dideoxy-D-galactose [cytosol] => Undecaprenyl-diphospho N-acetylglucosamine-N-acetylmannosaminuronate-N-acetamido-4,6-dideoxy-D-galactose [periplasm]. Enterobacterial common antigen transferase (flippase, cytoplasm to periplasm), encoded by wzx [KPN_04292].
- 2 Undecaprenyl-diphospho N-acetylglucosamine-N-acetylmannosaminuronate-N-acetamido-4,6-dideoxy-D-galactose => (enterobacterial common antigen)x2 undecaprenyl-diphosphate + H+ + Undecaprenyl diphosphate in the periplasm. Enterobacterial common antigen polymerase (periplasm), encoded by wzz [KPN_04285] and wzy [KPN_04294].
- (enterobacterial common antigen)x2 undecaprenyl-diphosphate + Undecaprenyl-diphospho N-acetylglucosamine-N-acetylmannosaminuronate-N-acetamido-4,6-dideoxy-D-galactose => (enterobacterial common antigen)x3 undecaprenyl-diphosphate + H+ + Undecaprenyl diphosphate in the periplasm. Enterobacterial common antigen polymerase (periplasm), encoded by wzz [KPN_04285] and wzy [KPN_04294].
- (enterobacterial common antigen)x3 undecaprenyl-diphosphate + Undecaprenyl-diphospho N-acetylglucosamine-N-acetylmannosaminuronate-N-acetamido-4,6-dideoxy-D-galactose => (enterobacterial common antigen)x4 undecaprenyl-diphosphate + H+ + Undecaprenyl diphosphate in the periplasm. Enterobacterial common antigen polymerase (periplasm), encoded by wzz [KPN_04285] and wzy [KPN_04294].
- Nicotinamide adenine dinucleotide + UDPgalacturonate <=> 2 H+ + Nicotinamide adenine dinucleotide - reduced + UDP-D-glucuronate in the cytosol. UDP-galacturonate 4-epimerase, encoded by uge [KPN_02492].
- Nicotinamide adenine dinucleotide + UDP-D-glucuronate => CO2 + Nicotinamide adenine dinucleotide - reduced + UDP-4-keto-pyranose in the cytosol. UDP-glucuronate C-4'' decarboxylase (EC 1.1.1.305), encoded by yfbG [KPN_03845].
- L-Glutamate + UDP-4-keto-pyranose <=> 2-Oxoglutarate + Uridine 5''-diphospho-{beta}-4-deoxy-4-amino-L-arabinose in the cytosol. UDP-4''-ketopentose:UDP-4-amino-4-deoxy-L-arabinose aminotransferase (EC 2.6.1.87), encoded by yfbE [KPN_03847].
- 10-Formyltetrahydrofolate + Uridine 5''-diphospho-{beta}-4-deoxy-4-amino-L-arabinose => H+ + 5,6,7,8-Tetrahydrofolate + Uridine 5''-diphospho-{beta}-4-deoxy-4-formamido-L-arabinose in the cytosol. UDP-L-Ara4N formyltransferase (EC 2.1.2.13), encoded by yfbG [KPN_03845].
- KDO(2)-lipid IV(A) [periplasm] => KDO(2)-lipid IV(A) [extracellular space]. KDO(2)-lipid IV A transport via vector (periplasm to extracellular), no gene assigned.
- D-Arabinose 5-phosphate + H2O + Phosphoenolpyruvate => 3-Deoxy-D-manno-octulosonate 8-phosphate + Phosphate in the cytosol. 3-deoxy -D-manno-octulosonic -acid 8-phosphate synthase (EC 2.5.1.55), encoded by kdsA [KPN_02230].
- H2O + 3-Deoxy-D-manno-octulosonate 8-phosphate => 3-Deoxy-D-manno-2-octulosonate + Phosphate in the cytosol. 3-deoxy-manno-octulosonate-8-phosphatase (EC 3.1.3.45), encoded by yrbI [KPN_03608].
- CTP C9H12N3O14P3 + 3-Deoxy-D-manno-2-octulosonate => CMP-3-deoxy-D-manno-octulosonate + Diphosphate in the cytosol. 3-deoxy-manno-octulosonate cytidylyltransferase (EC 2.7.7.38), encoded by kdsB [KPN_00945].
- CMP-3-deoxy-D-manno-octulosonate + 2,3,2'3'-Tetrakis(beta-hydroxymyristoyl)-D-glucosaminyl-1,6-beta-D-glucosamine 1,4'-bisphosphate => CMP C9H12N3O8P + H+ + KDO-lipid IV(A) in the cytosol. 3-deoxy-D-manno-octulosonic acid transferase (EC 2.4.99.12), encoded by waaA [KPN_03972].
- CMP-3-deoxy-D-manno-octulosonate + KDO-lipid IV(A) => CMP C9H12N3O8P + H+ + KDO(2)-lipid IV(A) in the cytosol. 3-deoxy-D-manno-octulosonic acid transferase (EC 2.4.99.13), encoded by waaA [KPN_03972].
- Dodecanoyl-ACP (n-C12:0ACP) + KDO(2)-lipid IV(A) => Acyl carrier protein + KDO(2)-lipid IV(A) with laurate in the cytosol. Endotoxin Synthesis (lauroyl transferase) (EC 2.3.1.241), encoded by htrB [KPN_01068].
- (R)-3-Hydroxytetradecanoyl-[acyl-carrier protein] + UDP-N-acetyl-D-glucosamine <=> Acyl carrier protein + UDP-3-O-(3-hydroxytetradecanoyl)-N-acetylglucosamine in the cytosol. UDP-N-acetylglucosamine acyltransferase (EC 2.3.1.129), encoded by lpxA [KPN_00194].
- H2O + UDP-3-O-(3-hydroxytetradecanoyl)-N-acetylglucosamine => Acetate + UDP-3-O-(3-hydroxytetradecanoyl)-D-glucosamine in the cytosol. UDP-3-O-acetylglucosamine deacetylase (EC 3.5.1.108), encoded by lpxC [KPN_00100].
- (R)-3-Hydroxytetradecanoyl-[acyl-carrier protein] + UDP-3-O-(3-hydroxytetradecanoyl)-D-glucosamine => Acyl carrier protein + H+ + UDP-2,3-bis(3-hydroxytetradecanoyl)glucosamine in the cytosol. UDP-3-O-(3-hydroxymyristoyl)glucosamine acyltransferase (EC 2.3.1.191), encoded by lpxD [KPN_00192].
- 2,3-Bis(3-hydroxytetradecanoyl)-beta-D-glucosaminyl 1-phosphate + UDP-2,3-bis(3-hydroxytetradecanoyl)glucosamine => H+ + Lipid A Disaccharide + UDP C9H11N2O12P2 in the cytosol. Lipid A disaccaride synthase (EC 2.4.1.182), encoded by lpxB [KPN_00195].
- H2O + UDP-2,3-bis(3-hydroxytetradecanoyl)glucosamine => 2 H+ + 2,3-Bis(3-hydroxytetradecanoyl)-beta-D-glucosaminyl 1-phosphate + UMP C9H11N2O9P in the cytosol. UDP-sugar hydrolase (EC 3.6.1.54), encoded by ybbF [KPN_00480].
- KDO(2)-lipid IV(A) with laurate + Myristoyl-ACP (n-C14:0ACP) => Acyl carrier protein + KDO(2)-lipid (A) in the cytosol. Endotoxin Synthesis (myristoyl transferase) (EC 2.3.1.243), encoded by msbB [KPN_02370].
- ADP-L-glycero-D-manno-heptose + KDO(2)-lipid (A) => ADP C10H12N5O10P2 + H+ + Heptosyl-kdo2-lipidA in the cytosol. Heptosyltransferase I (LPS core synthesis) (EC 2.4), encoded by waaC [KPN_03965].
- ADP-L-glycero-D-manno-heptose + Heptosyl-kdo2-lipidA => ADP C10H12N5O10P2 + H+ + Heptosyl-heptosyl-kdo2-lipidA in the cytosol. Heptosyltransferase II (LPS core synthesis) (EC 2), encoded by waaF [KPN_03964].
- ATP C10H12N5O13P3 [cytosol] + H2O [cytosol] + KDO(2)-lipid (A) [cytosol] => ADP C10H12N5O10P2 [cytosol] + H+ [cytosol] + KDO(2)-lipid (A) [periplasm] + Phosphate [cytosol]. Lipid A transport via ABC system (periplasm), encoded by msbA [KPN_00941].
- KDO(2)-lipid (A) + Phosphatidylethanolamine (dihexadec-9enoyl, n-C16:1) => 1,2-Diacyl-sn-glycerol (dihexadec-9-enoyl, n-C16:1) + Phosphoethanolamine KDO(2)-lipid (A) in the periplasm. Phosphoethanolamine transferase (c-C16:1), encoded by yhjW [KPN_03904].
- KDO(2)-lipid (A) + Phosphatidylethanolamine (dioctadec-11-enoyl, n-C18:1) => 1,2-Diacyl-sn-glycerol (dioctadec-11-enoyl, n-C18:1) + Phosphoethanolamine KDO(2)-lipid (A) in the periplasm. Phosphoethanolamine transferase (c-C16:1), encoded by yhjW [KPN_03904].
- Cis-hexadec-9-enoyl-[acyl-carrier protein] (n-C16:1) + KDO(2)-lipid IV(A) => Acyl carrier protein + KDO(2)-lipid IV(A) with palmitoleoyl in the cytosol. Endotoxin Synthesis (palmitoleoyl ACP), encoded by KPN_01167.
- KDO(2)-lipid IV(A) with palmitoleoyl + Myristoyl-ACP (n-C14:0ACP) => Acyl carrier protein + Cold adapted KDO(2)-lipid (A) in the cytosol. Endotoxin Synthesis (myristoyl transferase), encoded by msbB [KPN_02370].
- ATP C10H12N5O13P3 [cytosol] + H2O [cytosol] + Cold adapted KDO(2)-lipid (A) [cytosol] => ADP C10H12N5O10P2 [cytosol] + H+ [cytosol] + Cold adapted KDO(2)-lipid (A) [periplasm] + Phosphate [cytosol]. Lipid (cold) A transport via ABC system (periplasm), encoded by msbA [KPN_00941].
- Cold adapted KDO(2)-lipid (A) [periplasm] => Cold adapted KDO(2)-lipid (A) [extracellular space]. Cold lipid A transport via vector (periplasm to extracellular), no gene assigned.
- Core oligosaccharide lipid A + H+ + Hexadecanoate (n-C16:0) => H2O + Hepta-acylated core oligosaccharide lipid A (E. coli) in the extracellular space. Core oligosaccharide lipid A:hexadecanoate transferase (n-C16:0) (extracellular membrane), encoded by crcA [KPN_00655].
- H+ + Hexadecanoate (n-C16:0) + KDO(2)-lipid (A) => H2O + Hepta-acylated KDO(2)-lipid (A) in the extracellular space. Lipid A:hexadecanoate transferase (n-C16:0) (extracellular membrane), encoded by crcA [KPN_00655].
- Sedoheptulose 7-phosphate => D-Glycero-D-manno-heptose 7-phosphate in the cytosol. Sedoheptulose 7-phosphate isomerase (EC 5.3.1.28), encoded by lpcA [KPN_00236].
- ATP C10H12N5O13P3 + D-Glycero-D-manno-heptose 7-phosphate => ADP C10H12N5O10P2 + D-Glycero-D-manno-heptose 1,7-bisphosphate + H+ in the cytosol. D-glycero-D-manno-heptose 7-phosphate kinase, encoded by ygiE [KPN_03453].
- D-Glycero-D-manno-heptose 1,7-bisphosphate + H2O => D-Glycero-D-manno-heptose 1-phosphate + Phosphate in the cytosol. D-glycero-D-manno-heptose 1,7-bisphosphate phosphatase, encoded by gmhB [KPN_00214].
- ATP C10H12N5O13P3 + D-Glycero-D-manno-heptose 1-phosphate + H+ => ADP-D-glycero-D-manno-heptose + Diphosphate in the cytosol. D-glycero-D-manno-hepose 1-phosphate adenyltransferase (EC 2.7.7.70), encoded by ygiE [KPN_03453].
- ADP-D-glycero-D-manno-heptose => ADP-L-glycero-D-manno-heptose in the cytosol. ADP-D-glycero-D-manno-heptose epimerase (EC 5.1.3.20), encoded by hldD [KPN_03963].
- ADP-L-glycero-D-manno-heptose + Phospho-heptosyl-heptosyl-kdo2-lipidA => ADP C10H12N5O10P2 + H+ + Heptosyl-phospho-heptosyl-heptosyl-kdo2-lipidA in the cytosol. Heptosyltransferase III (LPS core synthesis), encoded by waaQ [KPN_03968].

Genes: hldD, msbA, wzz, wzy, wzx, htrB, msbB, KPN_01167, uge, ygiE, gmhB, waaC, waaF, waaQ, kdsB, yrbI, kdsA, arnT, crcA, lpxB, waaA, yhjW, lpcA, lpxD, lpxA, yfbG, yfbE, lpxC, yfbF, ybbF